Cofactor and Prosthetic Group Metabolism in an organism or community that the file does not name
Subsystem of GCF_009874135.1 (pascalaldo/bigg_models_data), a genome-scale metabolic model of an organism or community that the file does not name. It holds 8 reactions and 14 genes.
The model file names no subsystems; reactions are grouped by the subsystem or pathway that their identifiers have in BiGG, VMH, KEGG or MetaCyc, so a group may be only a fragment of its pathway.

1. ATP:GTP 3'-diphosphotransferase (GTPDPK_1), EC 2.7.6.5
   ATP + GTP => AMP + Guanosine 3'-diphosphate 5'-triphosphate + H+  (cytosol)
   Genes: CLOINNGCF_009874135_00330
   Rhea 22088, 22089; KEGG R00429; MetaNetX MNXR100457

2. NAD kinase (NADK_1)
   ATP + NAD+ => ADP + NADP+ + H+  (cytosol)
   Genes: CLOINNGCF_009874135_09615

3. Purine-nucleoside phosphorylase (PNP_1)
   Phosphate + N Ribosylnicotinamide <=> Nicotinamide + Alpha-D-Ribose 1-phosphate + H+  (cytosol)
   Genes: CLOINNGCF_009874135_03495

4. Staphyloferrin A Mediated Iron Acquisition (SMIA1)
   Fe2+ + Staphyloferrin A <=> Iron bound extracellular staphyloferrin A  (extracellular space)
   Genes: CLOINNGCF_009874135_13555

5. Staphyloferrin B Mediated Iron Acquisition (SMIB1)
   Fe2+ + Staphyloferrin B <=> Iron bound extracellular staphyloferrin B  (extracellular space)
   Genes: CLOINNGCF_009874135_13555

6. Hydrogen peroxide reductase (thioredoxin) (THIORDXi), EC 1.11.1.15, 1.11.1.16
   Hydrogen peroxide + Reduced thioredoxin => 2 H2O + Oxidized thioredoxin  (cytosol)
   Genes: CLOINNGCF_009874135_02420 or CLOINNGCF_009874135_04420 or CLOINNGCF_009874135_15135 or CLOINNGCF_009874135_15525 or CLOINNGCF_009874135_15645 or (CLOINNGCF_009874135_02420 and CLOINNGCF_009874135_15135) or (CLOINNGCF_009874135_13485 and CLOINNGCF_009874135_15525) or (CLOINNGCF_009874135_15135 and CLOINNGCF_009874135_15645) or (CLOINNGCF_009874135_15135 and CLOINNGCF_009874135_19580) or (CLOINNGCF_009874135_15135 and CLOINNGCF_009874135_20550)
   MetaNetX MNXR104815

7. Thiazole phosphate synthesis (THZPSN_1)
   ATP + L-Cysteine + 1-deoxy-D-xylulose 5-phosphate + L-Tyrosine => 4-Hydroxy-benzyl alcohol + 4-Methyl-5-(2-phosphoethyl)-thiazole + L-Alanine + AMP + CO2 + H2O + Diphosphate + H+  (cytosol)
   Genes: CLOINNGCF_009874135_13210

8. Thiamine diphosphokinase (TMDPK_1)
   ATP + Thiamin => AMP + Thiamine diphosphate + H+  (cytosol)
   Genes: CLOINNGCF_009874135_12215